TRUNC_100 (petemeng/metagenomics-best-practices): 2-methylcitrate cycle II
Organism: an organism or community that the file does not name
4 reactions and 2 genes.

reaction | equation | compartment | EC | gene rule | PMID
rxn00674_c0: Propanoate:CoA ligase (AMP-forming) | ATP + CoA + Propionate -> H+ + AMP + PPi + Propionyl-CoA | cytosol | 6.2.1.17 | TRUNC_100__k141_3299_3 | -
rxn00986_c0: ATP:propanoate adenylyltransferase | ATP + Propionate -> PPi + Propionyladenylate | cytosol | 6.2.1.17 | TRUNC_100__k141_3299_3 | -
rxn00675_c0: Propionyladenylate:CoA propionyltransferase | CoA + Propionyladenylate -> H+ + AMP + Propionyl-CoA | cytosol | 6.2.1.17 | TRUNC_100__k141_3299_3 | -
rxn03061_c0: (2S,3R)-3-Hydroxybutane-1,2,3-tricarboxylate hydro-lyase | Methylisocitrate <-> H2O + cis-2-Methylaconitate | cytosol | 4.2.1.99 | TRUNC_100__k141_29181_40 | -

Genes: TRUNC_100__k141_3299_3, TRUNC_100__k141_29181_40